AGORA2 Escherichia coli 5 0959: Unassigned
Organism: Escherichia coli 5 0959
5 reactions and 9 genes.

- ATP + H+ + Propionate → Propinol adenylate + Diphosphate in the cytosol. Propanoate:CoA ligase (AMP-forming) irreversible, encoded by EC50959_RS10985 or WP_000078252.1.
- Propinol adenylate + CoA ⇌ AMP + H+ + Propanoyl-CoA in the cytosol. Propinol Adenylate:Coa Ligase (AMP-Forming) Ec:6.2.1.17 Ec:6.2.1.1, encoded by WP_000078252.1 or EC50959_RS10985.
- ATP + D-glycerate → 3-Phospho-D-glycerate + ADP + H+ in the cytosol. ATP:(R)-Glycerate 3-Phosphotransferase Ec:2.7.1.31, encoded by (WP_001370319.1 or WP_001299416.1 or EC50959_RS13555) or (EC50959_RS03575 or EC50959_RS07975 or WP_000789742.1).
- Isocitrate + NADP+ ⇌ oxalatosuccinate(3-) + H+ + NADPH in the cytosol. Isocitrate:NADP+ Oxidoreductase (Decarboxylating) Ec:1.1.1.42, encoded by EC50959_RS00910.
- oxalatosuccinate(3-) + H+ → 2-Oxoglutarate + CO2 in the cytosol. Oxalosuccinate:NADP+ Oxidoreductase (Decarboxylating) Ec:1.1.1.42, encoded by EC50959_RS00910.